Nitrogen metabolism in Lachnospiraceae bacterium JC7
Subsystem of 1165092.0 (lanl/friendlyNets), a genome-scale metabolic model of Lachnospiraceae bacterium JC7. It holds 3 reactions and 2 genes.
The model file names no subsystems; reactions are grouped by the subsystem or pathway that their identifiers have in BiGG, VMH, KEGG or MetaCyc, so a group may be only a fragment of its pathway.

1. carbonate hydro-lyase (carbon-dioxide-forming) (rxn00102_c0), EC 4.2.1.1
   H+ + H2CO3 <=> H2O + CO2  (cytosol)
   Genes: ETP71538.1

2. ammonia:NAD+ oxidoreductase (rxn00109_c0), EC 1.7.1.10, 1.7.99.1
   H2O + NAD + NH3 <=> Hydroxylamine + NADH + 2 H+  (cytosol)
   Genes: ETP71338.1

3. carbamate hydro-lyase (rxn05064_c0), EC 3.5.1.110, 4.2.1.104
   Carbamate + 2 H+ => CO2 + NH3  (cytosol)

Genes: ETP71538.1, ETP71338.1